EMBL GEMs Exiguobacterium aurantiacum DSM 6208: Glycerolipid metabolism
Organism: Exiguobacterium aurantiacum DSM 6208
3 reactions and 6 genes.
The model file names no subsystems; reactions are grouped by the subsystem or pathway that their identifiers have in BiGG, VMH, KEGG or MetaCyc, so a group may be only a fragment of its pathway.

reaction | equation | compartment | EC | gene rule | PMID
Alcohol dehydrogenase  glycerol  NADP | D-Glyceraldehyde + H+ + NADPH → Glycerol + NADP+ | cytosol | 1.1.1.72 | WP_029334088.1 or WP_029334847.1 | -
Dihydroxyacetone kinase | ATP + Dihydroxyacetone → ADP + Dihydroxyacetone phosphate + H+ | cytosol | 2.7.1.29 | WP_024371333.1 or WP_081648567.1 | -
D-Glyceraldehyde dehydrogenase | D-Glyceraldehyde + H2O + NAD+ → (R)-Glycerate + 2 H+ + NADH | cytosol | 1.2.1.3 | WP_024372398.1 or WP_029334092.1 | -

Genes: WP_029334088.1, WP_029334847.1, WP_024371333.1, WP_081648567.1, WP_024372398.1, WP_029334092.1